SRR9206473.asm1 (Gibbons-Lab/2021_microbiome_course_data): Exchange and demand reactions
Organism: an organism or community that the file does not name
256 reactions.

Boundary reactions, cytosol, leaves the system: P-Cresol; 4-Hydroxy-benzyl alcohol; S-Adenosyl-4-methylthio-2-oxobutanoate; Siroheme.
Boundary reactions, extracellular space, both ways: (S)-Propane-1,2-diol; 1,4-alpha-D-glucan; 2,5-diketo-D-gluconate; 2-Aminoethylphosphonate; 2-Dehydro-D-gluconate; N 2 methyl 3 5 dinitrophenyl 4 methyl 3 5 dinitroaniline; 2 methylpropanoic acid; 2-Phosphoglycolate; N N bis 3 5 dinitrotolyl amine; 3 AMP; 3 CMP; 3-Methylbutanoic acid; 3 methylbutanoic acid; 3 UMP; 4-Aminobutanal; 4-Amino-5-hydroxymethyl-2-methylpyrimidine; 4-Hydroxyphenylacetate; Trans 4 Hydroxy L proline; 4 Oxopentanoate; 5'-deoxyribose; 5-Methylthio-D-ribose; L-alanine-D-glutamate; L-alanine-L-glutamate; Alpha L Arabinan; L-Cysteate; 3 hydroxyheptanoic acid; 3 Hydroxy 7 phenylheptanoic acid; 3 Hydroxy 6 phenylhexanoic acid; 3 Hydroxy 8 phenyloctanoic acid; 3 Hydroxy 5 phenylpentanoic acic; 4-aminobenzoate-glutamate; L Arabinitol; Acetaldehyde; N-Acetyl-L-glutamate; R Acetoin; Acetamide; Adenine; Ala L asp L; Ala L glu L; Ala-L-Thr-L; L-Alanine; Ala-Gln; Ala-His; Ala-Leu; L-alanylglycine; Alginate 5 units of D mannuronate completelly acetylated; AMP; N-Acetyl-D-glucosamine(anhydrous)N-Acetylmuramic acid; L-Arabinose; Alpha-L-Arabinan (3 subunits); L-Arginine; L-Asparagine; Arsenite; Arsenate; L-Aspartate; Biotin; Butyrate (n-C4:0); Benzoate; Calcium; L-Carnosine; Cellobiose; Cys Gly; Choline; Choline sulfate; Citrate; Chloride; Carboxymycobactin T (R=8 carbon, final carbon is carboxyl group); CMP; CO2; Carbon monoxide; Co2+; L-Carnitine; Cytosine; Copper; L-Cysteine; 2,3-dihydroxybenzoate; DAMP; Decanoate (n-C10:0); DCMP; DGMP; DIMP C10H12N4O7P; Deoxyribose; DTMP; DUMP; 1-deoxy-D-xylulose; Enterochelin; Formaldehyde; Iron(III) chelated carboxymycobactin T (R=8 carbon, final carbon is carboxyl group); Fe2+; Iron (Fe3+); Fe(III)dicitrate; 2-3-dihydroxybenzoylserine trimer-Fe-III; Ferrypyoverdine P putida KT2440 specific; Fe-enterobactin; Folate; N-Formimidoyl-L-glutamate; D-Fructose; L-Fucose; Fumarate; Sn-Glycero-3-phosphoethanolamine; Beta D-Galactose; D-Galactose; D-Galactarate; D Galactarate; Galactitol; D-Galacturonate; Glycolaldehyde; D-Glucose; D-Glucuronate; L-Glutamine; L-Glutamate; Beta-1,3/1,4-glucan (Barley, n=4, Glc beta1->3,4 Glc); Beta-1,3/1,4-glucan (Barley, n=6, Glc beta1->3,4 Glc); Gly asn L; Gly asp L; Gly-Cys; Glycine; Gly-Gln; Gly glu L; Gly-Leu; Gly-Met; Gly-Phe; Gly pro L C7H12N2O3; Gly-Tyr; D-Glyceraldehyde; Glycine betaine; Glycerol; Glycolate; Glycine-glycine-glutamine tripeptide; GMP; Reduced glutathione; Guanine; Hydrogen; H2O; Hydrogen sulfide; H+; Bicarbonate; L-Histidine; Heptanoate; Hexanoate (n-C6:0); Hypoxanthine; Isobutanol; L-Isoleucine; IMP; Indole; Myo-Inositol; Iron bound extracellular staphyloferrin A; Iron bound extracellular staphyloferrin B; Potassium; D-Lactate.
Boundary reactions, extracellular space, both ways: L-Lactate; Lactose; L-Leucine; Laminaribiose; L-Lysine; Lysine-glutamine-glycine tripeptide; L-Lyxose; M-Xylene; D-Malate; L-Malate; Maltose; Maltohexaose; Maltotriose; D-Mannose; Mannotetraose; Methanol; Met L ala L C8H16N2O3S; D-Methionine; L-Methionine; L methionine R oxide; L Methionine S oxide; Magnesium; Manganese; Molybdate; Methanesulfonate; Nitrous oxide; Ammonium; Nitrite; Nitrate; Nitric oxide; O2; Octanoate (n-C8:0); Ornithine; Oxalate; P-methyltoluene; Phenylacetaldehyde; Phenylethyl alcohol; Phenethylamine; L-Phenylalanine; 7 Phenylheptanoic acid; 6 Phenylhexanoic acid; Protoheme; 8 Phenyloctanoic acid; 5 phenylvaleric acid; Phosphate; Pimelate; (R)-Pantothenate; Propanoyl phosphate; Diphosphate; L-Proline; L-Prolinylglycine; Pentanoate; Putrescine; Pyridoxine; Pyoverdine P putida specific; Quinate; Raffinose; D-Ribose; Riboflavin C17H20N4O6; L-Rhamnose; Sulfur; Salicylate; Salmochelin-S4; Salmochelin-S4-Fe-III; D-Sorbitol; Selenate; L-Serine; Serine-glutamine-glycine tripeptide; Siroheme; Selenite; Sulfite; Sulfate; Spermidine; Staphyloferrin A; Staphyloferrin B; Succinate; Sucrose; D-tartrate; Taurine; Thiamin; L-Threonine; Thymine; 2 4 6 Trinitrotoluene; Toluene; Trehalose; L-Tryptophan; Thiosulfate; L-Tyrosine; UDP-N-acetyl-D-glucosamine; Undecaprenyl diphosphate; Undecaprenyl phosphate; Uracil; Urate; Urea; L-Valine; Xanthine; Xanthosine 5'-phosphate; Xylotriose; D-Xylose; Xylan (4 backbone units, 1 glcur side chain); Xylobiose; Zinc.